One subsystem of BTH_with_gprs.xml~ (wbryant/incognito), a genome-scale metabolic model of Bacteroides thetaiotaomicron VPI-5482: 7 reactions and 6 genes.
The model file names no subsystems; reactions are grouped by the subsystem or pathway that their identifiers have in BiGG, VMH, KEGG or MetaCyc, so a group may be only a fragment of its pathway.

1. O-acetylhomoserine (thiol)-lyase, EC 2.5.1.49
   O-Acetyl-L-homoserine + Hydrogen sulfide -> H+ + Acetate + L-Homocysteine  (cytoplasm)
   Genes: BT_1923 or BT_2387

2. homocysteine S-methyltransferase, EC 2.1.1, 2.1.1.10
   L-Homocysteine + S-Adenosyl-L-methionine -> H+ + S-Adenosyl-L-homocysteine + L-Methionine  (cytoplasm)
   Genes: BT_0180

3. methionine adenosyltransferase, EC 2.5.1.6
   H2O + ATP(4-) + L-Methionine -> phosphate + Diphosphate + S-Adenosyl-L-methionine  (cytoplasm)
   Genes: BT_3219

4. methionine oxidation (spontaneous)
   Hydrogen peroxide + L-Methionine -> H2O + L-Methionine Sulfoxide  (cytoplasm)

5. L-methionine-S-oxide reductase, EC 1.8.4.13, 1.8.4.14
   Reduced thioredoxin + L-Methionine Sulfoxide -> H2O + Oxidized thioredoxin + L-Methionine  (cytoplasm)
   Genes: BT_2499

6. O-succinylhomoserine lyase (H2S), EC 2.5.1.-, 2.5.1.48
   Hydrogen sulfide + O-Succinyl-L-homoserine <-> H+ + L-Homocysteine + Succinate  (cytoplasm)
   Genes: BT_1923 or BT_2387

7. homoserine O-succinyltransferase, EC 2.3.1.46
   L-Homoserine + Succinyl-CoA -> CoA + O-Succinyl-L-homoserine  (cytoplasm)
   Genes: BT_2413

Genes: BT_1923, BT_2387, BT_0180, BT_2413, BT_3219, BT_2499

Subsystem: Methionine Metabolism